GCA_900447045.1 (dienerlab/2026_strain_course): NAD salvage pathway III (to nicotinamide riboside)
Organism: an organism or community that the file does not name
3 reactions and 3 genes.

1. NAD+ phosphohydrolase (rxn00076_c0), EC 3.6.1.23, 3.6.1.9
   H2O + NAD → 2 H+ + AMP + Nicotinamide ribonucleotide  (cytosol)
   Genes: UAWH01000005_1_391 or UAWH01000017_1_21

2. NADP+ 2'-phosphohydrolase (rxn00088_c0), EC 3.1.3.2, 3.1.3.1
   H2O + NADP → Phosphate + NAD  (cytosol)
   Genes: UAWH01000014_1_198

3. Deamino-NAD+ nucleotidohydrolase (rxn02154_c0), EC 3.6.1.23, 3.6.1.9
   H2O + Deamido-NAD → 2 H+ + AMP + Nicotinate ribonucleotide  (cytosol)
   Genes: UAWH01000005_1_391 or UAWH01000017_1_21